De Novo Triacylglycerol Biosynthesis TG(a-21:0/i-18:0/i-16:0) (PW148260)

Organism: Mus musculus
Category: Metabolic
Propagated by homology from PW039486

Description
A triglyceride (TG, triacylglycerol, TAG, or triacylglyceride) is an ester derived from glycerol and three fatty acids. Triglycerides are the main constituents of body fat in humans and other animals, as well as vegetable fat. They are also present in the blood to enable the bidirectional transference of adipose fat and blood glucose from the liver, and are a major component of human skin oils. (Wikipedia) De novo biosynthesis of triglycerides is also known as the phosphatidic acid pathway, and it is mainly associated with the liver and adipose tissue. All membrane-localized enzymes are coloured dark green in the image. First, dihydroxyacetone phosphate (or glycerone phosphate) from glycolysis is used by the cytosolic enzyme glycerol-3-phosphate dehydrogenase [NAD(+)] to synthesize sn-glycerol 3-phosphate. Second, the mitochondrial outer membrane enzyme glycerol-3-phosphate acyltransferase esterifies an acyl-group to the sn-1 position of sn-glycerol 3-phosphate to form 1-acyl-sn-glycerol 3-phosphate (lysophosphatidic acid or LPA). The next three steps are localized to the endoplasmic reticulum membrane. The enzyme 1-acyl-sn-glycerol-3-phosphate acyltransferase converts LPA into phosphatidic acid (1,2-diacyl-sn-glycerol 3-phosphate) by esterifying an acyl-group to the sn-2 position of the glycerol backbone. Next, magnesium-dependent phosphatidate phosphatase catalyzes the conversion of phosphatidic acid into diacylglycerol. Last, the enzyme diacylglycerol O-acyltransferase synthesizes triacylglycerol from diacylglycerol and a fatty acyl-CoA.

Reactions among these elements
1. Dihydroxyacetone phosphate + NADH => Glycerol 3-phosphate + NAD; catalyst: Glycerol-3-phosphate dehydrogenase [NAD(+)], cytoplasmic (Gpd1)
2. Anteisoheneicosanoyl-CoA + Glycerol 3-phosphate => Coenzyme A + LysoPA(a-21:0/0:0); catalyst: Glycerol-3-phosphate acyltransferase (Gpam)
3. LysoPA(a-21:0/0:0) + Isooctadecanoyl-CoA => Coenzyme A + PA(a-21:0/i-18:0); catalyst: 1-Acyl-sn-glycerol-3-phosphate acyltransferase (Agpat2)
4. PA(a-21:0/i-18:0) + Water => DG(a-21:0/i-18:0/0:0) + Phosphate; catalyst: Phosphatidate phosphatase (Lpin1)
5. DG(a-21:0/i-18:0/0:0) + Isohexadecanoyl-CoA => TG(a-21:0/i-18:0/i-16:0) + Coenzyme A; catalyst: Diacylglycerol O-acyltransferase

Proteins
Glycerol-3-phosphate dehydrogenase [NAD(+)], cytoplasmic (Gpd1, P13707)

Metabolites
Anteisoheneicosanoyl-CoA; Coenzyme A; DG(a-21:0/i-18:0/0:0); Dihydroxyacetone phosphate; Glycerol 3-phosphate; Hydrogen Ion; Isohexadecanoyl-CoA; Isooctadecanoyl-CoA; LysoPA(a-21:0/0:0); NAD; NADH; PA(a-21:0/i-18:0); Phosphate; TG(a-21:0/i-18:0/i-16:0); Water